Terpenoid backbone biosynthesis in Bartonella henselae
Subsystem of 38323.36 (emmamglass/PATHGENN), a genome-scale metabolic model of Bartonella henselae. It holds 8 reactions and 7 genes.
The model file names no subsystems; reactions are grouped by the subsystem or pathway that their identifiers have in BiGG, VMH, KEGG or MetaCyc, so a group may be only a fragment of its pathway.
The model names genes by KEGG entries, such as bhe:BH05820. These are probably homologs, not this organism's own genes.

reaction | equation | compartment | EC | gene rule | PMID
2-C-methyl-D-erythritol 2,4-cyclodiphosphate synthase | 2-C-methyl-D-erythritol2-4-cyclodiphosphate + CMP -> 2-phospho-4--cytidine5-diphospho-2-C-methyl-D-erythritol | cytosol | 4.6.1.12 | bhe:BH05820 | -
Cdp-Me Kinase | 4--cytidine5-diphospho-2-C-methyl-D-erythritol + ATP <-> ADP + H+ + 2-phospho-4--cytidine5-diphospho-2-C-methyl-D-erythritol | cytosol | 2.7.1.148 | bhe:BH04210 | -
(E)-4-hydroxy-3-methylbut-2-en-1-yl-diphosphate:oxidized ferredoxin | 2 H+ + 2-C-methyl-D-erythritol2-4-cyclodiphosphate + 2 Reducedferredoxin <-> H2O + 1-Hydroxy-2-methyl-2-butenyl 4-diphosphate + 2 Oxidizedferredoxin | cytosol | 1.17.7.1 | bhe:BH15270 | -
(E)-4-hydroxy-3-methylbut-2-en-1-yl diphosphate reductase | 1-Hydroxy-2-methyl-2-butenyl 4-diphosphate + NADH + H+ -> DMAPP + H2O + NAD | cytosol | 1.17.1.2 | sth:STH1670 or bhe:BH04410 | -
(2E,6E)-farnesyl diphosphate synthetase | Isopentenyldiphosphate + DMAPP -> PPi + H+ + Geranyldiphosphate | cytosol | 2.5.1.1 | bhe:BH15260 | -
(2E,6E)-farnesyl diphosphate synthase | Geranyldiphosphate + Isopentenyldiphosphate -> PPi + H+ + Farnesyldiphosphate | cytosol | 2.5.1.10 | bhe:BH15260 | -
(2E,6E)-Farnesyl-Diphosphate:Isopentenyl-Diphosphate Farnesyltranstransferase (Adding 5 Isopentenyl Units) | 5 Isopentenyldiphosphate + Farnesyldiphosphate -> Farnesylfarnesylgeraniol + 5 PPi + 5 H+ | cytosol | 2.5.1.90 | bhe:BH04180 | -
(E)-4-hydroxy-3-methylbut-2-en-1-yl diphosphate reductase | NADPH + H+ + 1-Hydroxy-2-methyl-2-butenyl 4-diphosphate -> H2O + NADP + Isopentenyldiphosphate | cytosol | 1.17.1.2 | sth:STH1670 or bhe:BH04410 | -

Genes: bhe:BH04180, bhe:BH05820, sth:STH1670, bhe:BH04410, bhe:BH15260, bhe:BH15270, bhe:BH04210